Fatty Acid Degradation in an organism or community that the file does not name
Subsystem of gapfilled (petemeng/metagenomics-best-practices), a genome-scale metabolic model of an organism or community that the file does not name. It holds 3 reactions and 1 gene.
The model file names no subsystems; reactions are grouped by the subsystem or pathway that their identifiers have in BiGG, VMH, KEGG or MetaCyc, so a group may be only a fragment of its pathway.

- H+ + Trans-Hex-2-enoyl-CoA + NADH <-> Hexanoyl-CoA (n-C6:0CoA) + NAD+ in the cytosol. Acyl-CoA dehydrogenase (hexanoyl-CoA) (EC 1.3.1.44), encoded by SGB_002__k141_30242_3.
- NAD+ + Octanoyl-CoA (n-C8:0CoA) <-> H+ + NADH + Trans-Oct-2-enoyl-CoA in the cytosol. Acyl-CoA dehydrogenase (octanoyl-CoA) (EC 1.3.99.3), encoded by SGB_002__k141_30242_3.
- NAD+ + Tetradecanoyl-CoA (n-C14:0CoA) <-> H+ + NADH + Trans-Tetradec-2-enoyl-CoA in the cytosol. Acyl-CoA dehydrogenase (tetradecanoyl-CoA) (EC 1.3.99.3), encoded by SGB_002__k141_30242_3.